Cardiolipin Biosynthesis CL(a-13:0/a-15:0/i-21:0/i-19:0) (SMP0044248, PW045152)

Organism: Homo sapiens
Category: Disease

Description
Cardiolipin (CL) is an important component of the inner mitochondrial membrane where it constitutes about 20% of the total lipid composition. It is essential for the optimal function of numerous enzymes that are involved in mitochondrial energy metabolism. (Wikipedia) Cardiolipin biosynthesis occurs mainly in the mitochondria, but there also exists an alternative synthesis route for CDP-diacylglycerol that takes place in the endoplasmic reticulum. This second route may supplement this pathway. All membrane-localized enzymes are coloured dark green in the image. First, dihydroxyacetone phosphate (or glycerone phosphate) from glycolysis is used by the cytosolic enzyme glycerol-3-phosphate dehydrogenase [NAD(+)] to synthesize sn-glycerol 3-phosphate. Second, the mitochondrial outer membrane enzyme glycerol-3-phosphate acyltransferase esterifies an acyl-group to the sn-1 position of sn-glycerol 3-phosphate to form 1-acyl-sn-glycerol 3-phosphate (lysophosphatidic acid or LPA). Third, the enzyme 1-acyl-sn-glycerol-3-phosphate acyltransferase converts LPA into phosphatidic acid (PA or 1,2-diacyl-sn-glycerol 3-phosphate) by esterifying an acyl-group to the sn-2 position of the glycerol backbone. PA is then transferred to the inner mitochondrial membrane to continue cardiolipin synthesis. Fourth, magnesium-dependent phosphatidate cytidylyltransferase catalyzes the conversion of PA into CDP-diacylglycerol. Fifth, CDP-diacylglycerol--glycerol-3-phosphate 3-phosphatidyltransferase synthesizes phosphatidylglycerophosphate (PGP). Sixth, phosphatidylglycerophosphatase and protein-tyrosine phosphatase dephosphorylates PGP to form phosphatidylglycerol (PG). Last, cardiolipin synthase catalyzes the synthesis of cardiolipin by transferring a phosphatidyl group from a second CDP-diacylglycerol to PG. It requires a divalent metal cation cofactor. Newly synthesized cardiolipins undergo remodeling, a process carried out by the enzyme tafazzin. A mutated tafazzin gene disrupts this post-synthetic remodeling and causes Barth syndrome (BTHS), an X-linked human disease (PMID: 16973164). BTHS patients seem to lack acyl specificity and consequently, many potential cardiolipin species can exist (PMID: 16226238).

Steps
1. NADH + Dihydroxyacetone phosphate + Hydrogen Ion => NAD + Glycerol 3-phosphate; enzyme: Glycerol-3-phosphate dehydrogenase [NAD(+)], cytoplasmic (GPD1)
2. Anteisotridecanoyl-CoA + Glycerol 3-phosphate => Coenzyme A + LPA(a-13:0/0:0); enzyme: Glycerol-3-phosphate acyltransferase 1, mitochondrial (GPAM)
3. Anteisopentadecanoyl-CoA + LPA(a-13:0/0:0) => Coenzyme A + PA(a-13:0/a-15:0); enzyme: 1-acyl-sn-glycerol-3-phosphate acyltransferase epsilon (AGPAT5)
4. Cytidine triphosphate + PA(a-13:0/a-15:0) => CDP-DG(a-13:0/a-15:0) + Pyrophosphate; enzyme: Phosphatidate cytidylyltransferase 2 (CDS2); EC 2.7.7.41
5. CDP-DG(a-13:0/a-15:0) + Glycerol 3-phosphate => Cytidine monophosphate + PGP(a-13:0/a-15:0); enzyme: CDP-diacylglycerol--glycerol-3-phosphate 3-phosphatidyltransferase, mitochondrial (PGS1); EC 2.7.8.5
6. Water + PGP(a-13:0/a-15:0) => PG(a-13:0/a-15:0) + Phosphate; enzyme: Phosphatidylglycerophosphatase and protein-tyrosine phosphatase 1 (PTPMT1)
7. PG(a-13:0/a-15:0) + CDP-DG(i-21:0/i-19:0) => Cytidine monophosphate + CL(a-13:0/a-15:0/i-21:0/i-19:0); enzyme: Cardiolipin synthase (CRLS1)

Linked pathways
Glycolysis via Dihydroxyacetone phosphate

Proteins
Phosphatidate cytidylyltransferase 2 (CDS2, O95674); Cardiolipin synthase (CRLS1, Q9UJA2); CDP-diacylglycerol--glycerol-3-phosphate 3-phosphatidyltransferase, mitochondrial (PGS1, Q32NB8); Glycerol-3-phosphate acyltransferase 1, mitochondrial (GPAM, Q9HCL2); Glycerol-3-phosphate dehydrogenase [NAD(+)], cytoplasmic (GPD1, P21695); Phosphatidylglycerophosphatase and protein-tyrosine phosphatase 1 (PTPMT1, Q8WUK0); 1-acyl-sn-glycerol-3-phosphate acyltransferase epsilon (AGPAT5, Q9NUQ2)

Metabolites
Anteisopentadecanoyl-CoA; Anteisotridecanoyl-CoA; CDP-DG(a-13:0/a-15:0); CDP-DG(i-21:0/i-19:0); CL(a-13:0/a-15:0/i-21:0/i-19:0); Coenzyme A; Cytidine monophosphate; Cytidine triphosphate; Dihydroxyacetone phosphate; Glycerol 3-phosphate; Hydrogen Ion; LPA(a-13:0/0:0); NAD; NADH; PA(a-13:0/a-15:0); PG(a-13:0/a-15:0); PGP(a-13:0/a-15:0); Phosphate; Pyrophosphate; Water

References
PMID 16678169, PMID 21173190, PMID 22409430, PMID 18238778, PMID 16460752, PMID 24549054, PMID 7772607, PMID 14702039, PMID 17974005